ABC transporters - Acinetobacter baumannii BJAB07104
KEGG pathway abj02010
Organism: Acinetobacter baumannii BJAB07104 (Prokaryotes > Bacteria > other Gammaproteobacteria > Acinetobacter)
Genes are placed on KEGG's reference pathway by orthology. The organism may not use every step.
Class: Environmental Information Processing > Membrane transport

[Interactions and regulation (reference wiring, genes placed by orthology)]
  Sulfate/Thiosulfate is linked to the complex of BJAB07104_02901 [cysA] + BJAB07104_02900 [cysW] + BJAB07104_02899 [cysU] + BJAB07104_02896 [cysP] (relation type not given).
  Orthophosphate is linked to the complex of BJAB07104_02809 [pstB] + BJAB07104_02810 [pstA] + BJAB07104_02811 [pstC] + BJAB07104_02812 [pstS] (relation type not given).
  L-Lysine/L-Arginine/L-Ornithine is linked to the complex of BJAB07104_02658 [argT] + BJAB07104_02657 [hisQ] + BJAB07104_02656 [hisM] + BJAB07104_02655 [hisP] (relation type not given).
  L-Histidine is linked to the complex of BJAB07104_02655 [hisP] + BJAB07104_02657 [hisQ] + BJAB07104_02656 [hisM] (relation type not given).
  Taurine is linked to the complex of BJAB07104_02276 [tauB] + BJAB07104_02275 [tauC] + BJAB07104_02277 [tauA] (relation type not given).
  Alkanesulfonate is linked to the complex of BJAB07104_00062 [ssuB]/BJAB07104_01994 [ssuB] + BJAB07104_00063 [ssuC]/BJAB07104_01995 [ssuC]/BJAB07104_02510 [ssuC] + BJAB07104_00065 [ssuA] group (BJAB07104_00065 [ssuA], BJAB07104_00066 [ssuA], BJAB07104_01996 [ssuA], BJAB07104_02508 [ssuA]) (relation type not given).
  L-Glutamate/L-Aspartate is linked to the complex of BJAB07104_02224 [gltL] + BJAB07104_02226 [gltJ] + BJAB07104_02225 [gltK] + BJAB07104_02227 [gltI] (relation type not given).
  Fe3+ is linked to the complex of BJAB07104_02382 [afuC] + BJAB07104_02381 [afuB] + BJAB07104_02383 [afuA] (relation type not given).
  Molybdate is linked to the complex of BJAB07104_01960 [modC] + BJAB07104_01961 [modB] + BJAB07104_00718 [modA]/BJAB07104_01962 [modA] (relation type not given).
  D-Methionine is linked to the complex of BJAB07104_02235 [metN]/BJAB07104_02550 [metN] + BJAB07104_02236 [metI]/BJAB07104_02551 [metI] + BJAB07104_01296 [metQ] group (BJAB07104_01296 [metQ], BJAB07104_02233 [metQ], BJAB07104_02234 [metQ], BJAB07104_02549 [metQ]) (relation type not given).
  Phospholipid is linked to the complex of BJAB07104_03390 [mlaF] + BJAB07104_03389 [mlaE] + BJAB07104_03387 [mlaC] + BJAB07104_03388 [mlaD] + BJAB07104_03386 [mlaB] (relation type not given).

[Genes]
  BJAB07104_02896: ABC-type sulfate transport system, periplasmic component [K02048]
  BJAB07104_03495: ABC-type sulfate transport system, periplasmic component [K23163]
  BJAB07104_02899: ABC-type sulfate transport system, permease component [K02046]
  BJAB07104_02900: ABC-type sulfate transport system, permease component [K02047]
  BJAB07104_02901: ABC-type sulfate/molybdate transport systems, ATPase component [K02045; EC 7.3.2.3]
  BJAB07104_02277: ABC-type taurine transport system, periplasmic component [K15551]
  BJAB07104_02275: ABC-type nitrate/sulfonate/bicarbonate transport system, permease component [K15552]
  BJAB07104_02276: ABC-type taurine transport system, ATPase component [K10831; EC 7.6.2.7]
  BJAB07104_00065: ABC-type nitrate/sulfonate/bicarbonate transport systems, periplasmic component [K15553]
  BJAB07104_00066: ABC-type nitrate/sulfonate/bicarbonate transport systems, periplasmic component [K15553]
  BJAB07104_01996: ABC-type nitrate/sulfonate/bicarbonate transport systems, periplasmic component [K15553]
  BJAB07104_02508: ABC-type nitrate/sulfonate/bicarbonate transport systems, periplasmic component [K15553]
  BJAB07104_00063: ABC-type nitrate/sulfonate/bicarbonate transport system, permease component [K15554]
  BJAB07104_01995: ABC-type nitrate/sulfonate/bicarbonate transport system, permease component [K15554]
  BJAB07104_02510: ABC-type nitrate/sulfonate/bicarbonate transport system, permease component [K15554]
  BJAB07104_00062: ABC-type nitrate/sulfonate/bicarbonate transport system, ATPase component [K15555; EC 7.6.2.14]
  BJAB07104_01994: ABC-type nitrate/sulfonate/bicarbonate transport system, ATPase component [K15555; EC 7.6.2.14]
  BJAB07104_00718: ABC-type molybdate transport system, periplasmic component [K02020]
  BJAB07104_01962: ABC-type molybdate transport system, periplasmic component [K02020]
  BJAB07104_01961: ABC-type molybdate transport system, permease component [K02018]
  BJAB07104_01960: ABC-type molybdate transport system, ATPase component [K02017; EC 7.3.2.5]
  BJAB07104_02383: ABC-type Fe3+ transport system, periplasmic component [K02012]
  BJAB07104_02381: ABC-type Fe3+ transport system, permease component [K02011]
  BJAB07104_02382: ABC-type spermidine/putrescine transport systems, ATPase component [K02010; EC 7.2.2.7]
  BJAB07104_03387: ABC-type transport system involved in resistance to organic solvents, auxiliary component [K07323]
  BJAB07104_03388: ABC-type transport system involved in resistance to organic solvents, periplasmic component [K02067]
  BJAB07104_03389: ABC-type transport system involved in resistance to organic solvents, permease component [K02066]
  BJAB07104_03386: hypothetical protein [K07122]
  BJAB07104_03390: ABC-type transport system involved in resistance to organic solvents, ATPase component [K02065]
  BJAB07104_02812: ABC-type phosphate transport system, periplasmic component [K02040]
  BJAB07104_02811: ABC-type phosphate transport system, permease component [K02037]
  BJAB07104_02810: ABC-type phosphate transport system, permease component [K02038]
  BJAB07104_02809: ABC-type phosphate transport system, ATPase component [K02036; EC 7.3.2.1]
  BJAB07104_02658: ABC-type amino acid transport/signal transduction systems, periplasmic component/domain protein [K10013]
  BJAB07104_02656: ABC-type arginine/histidine transport system, permease component [K10015]
  BJAB07104_02657: ABC-type arginine transport system, permease component [K10016]
  BJAB07104_02655: ABC-type histidine transport system, ATPase component [K10017; EC 7.4.2.1]
  BJAB07104_02227: ABC-type amino acid transport/signal transduction systems, periplasmic component/domain protein [K10001]
  BJAB07104_02225: ABC-type amino acid transport system, permease component [K10002]
  BJAB07104_02226: ABC-type amino acid transport system, permease component [K10003]
  BJAB07104_02224: ABC-type polar amino acid transport system, ATPase component [K10004; EC 7.4.2.1]
  BJAB07104_01296: ABC-type metal ion transport system, periplasmic component/surface antigen [K02073]
  BJAB07104_02233: ABC-type metal ion transport system, periplasmic component/surface antigen [K02073]
  BJAB07104_02234: ABC-type metal ion transport system, periplasmic component/surface antigen [K02073]
  BJAB07104_02549: ABC-type metal ion transport system, periplasmic component/surface antigen [K02073]
  BJAB07104_02236: ABC-type metal ion transport system, permease component [K02072]
  BJAB07104_02551: ABC-type metal ion transport system, permease component [K02072]
  BJAB07104_02235: ABC-type metal ion transport system, ATPase component [K02071]
  BJAB07104_02550: ABC-type metal ion transport system, ATPase component [K02071]
  BJAB07104_01282: ABC-type oligopeptide transport system, periplasmic component [K13893]
